One subsystem of Gut microbiome atlas model msp_0551, a genome-scale metabolic model of [Eubacterium] sp. CAG:192 (metagenomic species pangenome msp_0551): 7 reactions.
The model file names no subsystems; reactions are grouped by the subsystem or pathway that their identifiers have in BiGG, VMH, KEGG or MetaCyc, so a group may be only a fragment of its pathway.

- ATP + D-Glucose => ADP + D-glucose-6-phosphate in the cytosol. ATP:D-glucose 6-phosphotransferase (EC 2.7.1.1, 2.7.1.2), no gene assigned.
- NADH + H+ + 2-Inosose => NAD + L-Inositol in the cytosol. myo-Inositol:NAD+ 2-oxidoreductase (EC 1.1.1.18), no gene assigned.
- H2O + Inositol 3-phosphate => Phosphate + H+ + L-Inositol in the cytosol. 1D-myo-Inositol 3-phosphate phosphahydrolase (EC 3.1.3.25), no gene assigned.
- Glucose-1-phosphate + TTP <=> PPi + dTDPglucose in the cytosol. dTTP:alpha-D-glucose-1-phosphate thymidylyltransferase (EC 2.7.7.24, 2.7.7.33), no gene assigned.
- dTDPglucose => H2O + dTDP-4-oxo-6-deoxy-D-glucose in the cytosol. dTDPglucose 4,6-hydro-lyase (EC 4.2.1.46), no gene assigned.
- dTDP-4-oxo-6-deoxy-D-glucose <=> dTDP-4-oxo-L-rhamnose in the cytosol. dTDP-4-dehydro-6-deoxy-D-glucose 3,5-epimerase (EC 5.1.3.13), no gene assigned.
- NADPH + H+ + dTDP-4-oxo-L-rhamnose => NADP + dTDP-rhamnose in the cytosol. dTDP-6-deoxy-L-mannose:NADP+ 4-oxidoreductase (EC 1.1.1.133), no gene assigned.

Subsystem: Streptomycin biosynthesis